A KEGG organism pathway
Organism: Ralstonia solanacearum CMR15 (Prokaryotes > Bacteria > Betaproteobacteria > Ralstonia)
The steps and any description are KEGG's general ones. This genome's genes are matched to them by orthology.

## Genes
  rocF (CMR15_30753): Arginase [K01476; EC 3.5.3.1]
  CMR15_mp30100: Arginase/agmatinase/formiminoglutamase [K01476; EC 3.5.3.1]
  petA (CMR15_10467): Cytochrome bC1 complex (ubiquinol:ferricytochrome c oxidoreductase), Rieske iron-sulfur subunit [K00411; EC 7.1.1.8]

This pathway is Efferocytosis - Ralstonia solanacearum CMR15.
KEGG pathway rsm04148
Class: Cellular Processes > Transport and catabolism
